Histidine metabolism in an organism or community that the file does not name
Subsystem of Heriocheircanceri (maureencarey/paradigm), a genome-scale metabolic model of an organism or community that the file does not name. It holds 4 reactions.
The model file names no subsystems; reactions are grouped by the subsystem or pathway that their identifiers have in BiGG, VMH, KEGG or MetaCyc, so a group may be only a fragment of its pathway.

1. Formimidoyltransferase cyclodeaminase (GluForTx), EC 2.1.2.5, 4.3.1.4
   N-Formimidoyl-L-glutamate + H+ + 5,6,7,8-Tetrahydrofolate -> 5-Formiminotetrahydrofolate + L-Glutamate  (cytosol)

2. Phosphoribosylpyrophosphate synthetase (PRPPS), EC 2.7.6.1
   ATP + Alpha-D-Ribose 5-phosphate -> AMP + H+ + 5-Phospho-alpha-D-ribose 1-diphosphate  (cytosol)

3. Histidase r (HISDr), EC 4.3.1.3
   L-Histidine -> Ammonium + Urocanate  (cytosol)

4. Urocanase (URCN), EC 4.2.1.49
   H2O + Urocanate -> 4-Imidazolone-5-propanoate  (cytosol)